One subsystem of Draft network from reut, a genome-scale metabolic model of Ralstonia pseudosolanacearum GMI1000: 4 reactions and 4 genes.

reaction | equation | compartment | EC | gene rule | PMID
phosphoadenylyl-sulfate reductase (thioredoxin) | rthio + paps -> othio + so3 + pap + H+ | cytosol | 1.8.4.8 | RSc2423 | -
3',5'-bisphosphate nucleotidase | H2O + pap -> Phosphate + AMP C10H12N5O7P | cytosol | 3.1.3.7 | - | -
sulfite reductase | so3 + 3 NADPH + 3 H+ -> h2s + 3 H2O + 3 NADP+ | cytosol | 1.8.1.2 | RSc2425 and RSc1862 and no_ortholog | -
phosphoadenylyl-sulfate reductase (glutaredoxin) | paps + Glutaredoxin (reduced) -> pap + so3 + Glutaredoxin (oxidized) + H+ | cytosol | 1.8.4.8 | RSc2423 | -

Genes: RSc2425, RSc1862, no_ortholog, RSc2423

Subsystem: Sulfur Metabolism